Ubiquinone and other terpenoid-quinone biosynthesis in Actinobacillus succinogenes 130Z
Subsystem of KBase model GCF_000017245.1, a genome-scale metabolic model of Actinobacillus succinogenes 130Z. It holds 16 reactions and 10 genes.
The model file names no subsystems; reactions are grouped by the subsystem or pathway that their identifiers have in BiGG, VMH, KEGG or MetaCyc, so a group may be only a fragment of its pathway.

1. rxn03397_c0, EC 2.1.1.201
   S-Adenosyl-L-methionine + 2-Octaprenyl-6-methoxy-1,4-benzoquinone => S-Adenosyl-homocysteine + H+ + 2-Octaprenyl-3-methyl-6-methoxy-1,4-benzoquinone  (cytosol)
   Genes: ASUC_RS03270

2. 2-Octaprenyl-3-methyl-6-methoxy-1,4-benzoquinone ,NADPH2:oxygen oxidoreductase (rxn04139_c0), EC 1.14.13.-
   NADPH + O2 + H+ + 2-Octaprenyl-3-methyl-6-methoxy-1,4-benzoquinone => H2O + NADP + 2-Octaprenyl-3-methyl-5-hydroxy-6-methoxy-1,4-benzoquinone  (cytosol)

3. 3-demethylubiquinone-9 3-o-methyltransferase (rxn11946_c0), EC 2.1.1.64
   S-Adenosyl-L-methionine + 2-Octaprenyl-3-methyl-5-hydroxy-6-methoxy-1,4-benzoquinone => S-Adenosyl-homocysteine + H+ + Ubiquinone-8  (cytosol)

4. L-Tyrosine:2-oxoglutarate aminotransferase (rxn00527_c0), EC 2.6.1.1, 2.6.1.5, 2.6.1.57
   2-Oxoglutarate + L-Tyrosine <=> L-Glutamate + p-hydroxyphenylpyruvate  (cytosol)
   Genes: ASUC_RS08165 or (ASUC_RS04790 and ASUC_RS03290)

5. rxn04674 (rxn04674_c0), EC 2.1.1.163
   S-Adenosyl-L-methionine + Demethylphylloquinone => S-Adenosyl-homocysteine + H+ + Vitamin K1  (cytosol)
   Genes: ASUC_RS03270

6. Chorismate hydroxymutase (rxn01258_c0), EC 5.4.4.2, 5.4.99.6
   Chorismate <=> Isochorismate  (cytosol)
   Genes: ASUC_RS04060 or ASUC_RS04060

7. 2-succinyl-5-enolpyruvyl-6-hydroxy-3-cyclohexene-1-carboxylate synthase (rxn11702_c0), EC 2.2.1.9
   2-Oxoglutarate + H+ + Isochorismate => CO2 + 2-Succinyl-5-enolpyruvyl-6-hydroxy-3-cyclohexene-1-carboxylate  (cytosol)
   Genes: ASUC_RS04065

8. 2-succinyl-6-hydroxy-2,4-cyclohexadiene-1-carboxylate synthase (rxn11703_c0), EC 4.2.99.20
   2-Succinyl-5-enolpyruvyl-6-hydroxy-3-cyclohexene-1-carboxylate => Pyruvate + SHCHC  (cytosol)
   Genes: ASUC_RS03375

9. (1R,6R)-6-hydroxy-2-succinylcyclohexa-2,4-diene-1-carboxylate hydrolyase (2-succinylbenzoate-forming) (rxn02832_c0), EC 4.2.1.113
   SHCHC => H2O + Succinylbenzoate  (cytosol)
   Genes: ASUC_RS03360

10. O-Succinylbenzoate:CoA ligase (AMP-forming) (rxn02831_c0), EC 6.2.1.26
   ATP + CoA + Succinylbenzoate => PPi + AMP + H+ + Succinylbenzoyl-CoA  (cytosol)
   Genes: ASUC_RS05000

11. O-Succinylbenzoyl-CoA 1,4-dihydroxy-2-naphthoate-lyase (rxn02898_c0), EC 4.1.3.36
   Succinylbenzoyl-CoA => CoA + 1-4-Dihydroxy-2-naphthoate  (cytosol)
   Genes: ASUC_RS03365

12. 4-(2-carboxyphenyl)-4-oxobutanoyl-CoA dehydratase (cyclizing) (rxn05024_c0), EC 4.1.3.36
   H+ + Succinylbenzoyl-CoA => H2O + 1,4-Dihydroxy-2-naphthoyl-CoA  (cytosol)
   Genes: ASUC_RS03365

13. chorismate pyruvate-lyase (4-hydroxybenzoate-forming) (rxn00966_c0), EC 4.1.3.40
   Chorismate => Pyruvate + 4-Hydroxybenzoate  (cytosol)

14. all-trans-octaprenyl-diphosphate:4-hydroxybenzoate 3-octaprenyltransferase (rxn03893_c0), EC 2.5.1.-, 2.5.1.39
   4-Hydroxybenzoate + Farnesylfarnesylgeraniol => PPi + H+ + 3-Octaprenyl-4-hydroxybenzoate  (cytosol)

15. 3-octaprenyl-4-hydroxybenzoate carboxy-lyase (rxn03393_c0), EC 4.1.1.-
   H+ + 3-Octaprenyl-4-hydroxybenzoate => CO2 + 2-Octaprenylphenol  (cytosol)

16. S-adenosyl-L-methionine:3-(all-trans-octaprenyl)benzene-1,2-diol 2-O-methyltransferase (rxn03395_c0), EC 2.1.1.222
   S-Adenosyl-L-methionine + 2-Octaprenyl-6-hydroxyphenol => S-Adenosyl-homocysteine + H+ + 2-Octaprenyl-6-methoxyphenol  (cytosol)